# De Novo Triacylglycerol Biosynthesis TG(14:1(9Z)/20:5(5Z,8Z,11Z,14Z,17Z)/22:6(4Z,7Z,10Z,13Z,16Z,19Z)) (SMP0021139, PW022014)

Organism: Homo sapiens
Category: Metabolic

## Description
A triglyceride (TG, triacylglycerol, TAG, or triacylglyceride) is an ester derived from glycerol and three fatty acids. Triglycerides are the main constituents of body fat in humans and other animals, as well as vegetable fat. They are also present in the blood to enable the bidirectional transference of adipose fat and blood glucose from the liver, and are a major component of human skin oils. (Wikipedia) De novo biosynthesis of triglycerides is also known as the phosphatidic acid pathway, and it is mainly associated with the liver and adipose tissue. All membrane-localized enzymes are coloured dark green in the image. First, dihydroxyacetone phosphate (or glycerone phosphate) from glycolysis is used by the cytosolic enzyme glycerol-3-phosphate dehydrogenase [NAD(+)] to synthesize sn-glycerol 3-phosphate. Second, the mitochondrial outer membrane enzyme glycerol-3-phosphate acyltransferase esterifies an acyl-group to the sn-1 position of sn-glycerol 3-phosphate to form 1-acyl-sn-glycerol 3-phosphate (lysophosphatidic acid or LPA). The next three steps are localized to the endoplasmic reticulum membrane. The enzyme 1-acyl-sn-glycerol-3-phosphate acyltransferase converts LPA into phosphatidic acid (1,2-diacyl-sn-glycerol 3-phosphate) by esterifying an acyl-group to the sn-2 position of the glycerol backbone. Next, magnesium-dependent phosphatidate phosphatase catalyzes the conversion of phosphatidic acid into diacylglycerol. Last, the enzyme diacylglycerol O-acyltransferase synthesizes triacylglycerol from diacylglycerol and a fatty acyl-CoA.

## Proteins
Glycerol-3-phosphate acyltransferase 1, mitochondrial (GPAM, Q9HCL2); Glycerol-3-phosphate dehydrogenase [NAD(+)], cytoplasmic (GPD1, P21695); 1-acyl-sn-glycerol-3-phosphate acyltransferase alpha (AGPAT1, Q99943); Diacylglycerol O-acyltransferase 1 (DGAT1, O75907); Phosphatidate phosphatase LPIN1 (LPIN1, Q14693)

## Metabolites
Coenzyme A; DG(14:1(9Z)/20:5(5Z,8Z,11Z,14Z,17Z)/0:0); Dihydroxyacetone phosphate; Docosahexaenoyl-CoA; Eicosapentaenoyl-CoA; Glycerol 3-phosphate; Hydrogen Ion; LPA(14:1(9Z)/0:0); Myristoleoyl-CoA; NAD; NADH; PA(14:1(9Z)/20:5(5Z,8Z,11Z,14Z,17Z)); Phosphate; TG(14:1(9Z)/20:5(5Z,8Z,11Z,14Z,17Z)/22:6(4Z,7Z,10Z,13Z,16Z,19Z)); Water

## Reactions and transport
1. NADH + Dihydroxyacetone phosphate + Hydrogen Ion => NAD + Glycerol 3-phosphate; catalyst: Glycerol-3-phosphate dehydrogenase [NAD(+)], cytoplasmic (GPD1)
2. Myristoleoyl-CoA + Glycerol 3-phosphate => Coenzyme A + LPA(14:1(9Z)/0:0); catalyst: Glycerol-3-phosphate acyltransferase 1, mitochondrial (GPAM)
3. Eicosapentaenoyl-CoA + LPA(14:1(9Z)/0:0) => Coenzyme A + PA(14:1(9Z)/20:5(5Z,8Z,11Z,14Z,17Z)); catalyst: 1-acyl-sn-glycerol-3-phosphate acyltransferase alpha (AGPAT1)
4. PA(14:1(9Z)/20:5(5Z,8Z,11Z,14Z,17Z)) + Water => Phosphate + DG(14:1(9Z)/20:5(5Z,8Z,11Z,14Z,17Z)/0:0); catalyst: Phosphatidate phosphatase LPIN1 (LPIN1)
5. Docosahexaenoyl-CoA + DG(14:1(9Z)/20:5(5Z,8Z,11Z,14Z,17Z)/0:0) => Coenzyme A + TG(14:1(9Z)/20:5(5Z,8Z,11Z,14Z,17Z)/22:6(4Z,7Z,10Z,13Z,16Z,19Z)); catalyst: Diacylglycerol O-acyltransferase 1 (DGAT1)

## Linked pathways
Glycolysis via Dihydroxyacetone phosphate

## References
PMID 18238778, PMID 21873652, PMID 16214399, PMID 8944226, PMID 24549054, PMID 7772607, PMID 14702039, PMID 17974005